One subsystem of Path2Models BMID000000141490, a genome-scale metabolic model of Metallosphaera sedula (strain ATCC 51363 / DSM 5348): 2 reactions and 6 genes.
The model assigns no subsystems; reactions are grouped by the KEGG pathway of their KEGG reaction, so a group may be only a fragment of its pathway. Arrows are two-way because the pipeline did not curate directions.

reaction | equation | compartment | EC | gene rule | PMID
L-tyrosine:2-oxoglutarate aminotransferase | 2-oxoglutarate + L-tyrosine zwitterion <-> 3-(4-hydroxyphenyl)pyruvate + L-glutamate | intracellular | 2.6.1.1, 2.6.1.5, 2.6.1.57, 2.6.1.9 | MSED_RS08585 [Msed_1684] or hisC [Msed_1942] or MSED_RS11165 [Msed_2182] or MetaCyc_GH1O_2153_MONOMER | -
Prephenate:NAD+ oxidoreductase(decarboxylating) | prephenate + NAD(+) <-> NADH(2-) + CO(2) + 3-(4-hydroxyphenyl)pyruvate | intracellular | 1.3.1.12, 1.3.1.43, 1.3.1.52 | MSED_RS09600 [Msed_1877] or MetaCyc_GH1O_1906_MONOMER | -

Genes: MSED_RS08585, hisC, MSED_RS11165, MetaCyc_GH1O_2153_MONOMER, MSED_RS09600, MetaCyc_GH1O_1906_MONOMER

Subsystem: Novobiocin biosynthesis